Pentose phosphate pathway in Bacillus subtilis subsp. subtilis str. 168
Subsystem of NaH1_transposed_filled_constrained (YahyaFarooqi/AntiGEM), a genome-scale metabolic model of Bacillus subtilis subsp. subtilis str. 168. It holds 7 reactions and 6 genes.
The model file names no subsystems; reactions are grouped by the subsystem or pathway that their identifiers have in BiGG, VMH, KEGG or MetaCyc, so a group may be only a fragment of its pathway.

1. Glucose 6-phosphate dehydrogenase (G6PDH2r), EC 1.1.1.363, 1.1.1.49
   D-Glucose 6-phosphate + NADP+ -> 6-phospho-D-glucono-1,5-lactone + H+ + NADPH  (cytosol)
   Genes: zwf

2. 6-phosphogluconolactonase (PGL), EC 3.1.1.31
   6-phospho-D-glucono-1,5-lactone + H2O -> 6-Phospho-D-gluconate + H+  (cytosol)

3. Phosphogluconate dehydrogenase (GND), EC 1.1.1.44, 1.1.1.351
   6-Phospho-D-gluconate + NADP+ -> CO2 + NADPH + D-Ribulose 5-phosphate  (cytosol)
   Genes: gndA

4. Ribose-5-phosphate isomerase (RPI), EC 5.3.1.6
   D-Ribulose 5-phosphate -> Alpha-D-Ribose 5-phosphate  (cytosol)
   Genes: rpiB

5. Transaldolase (TALA), EC 2.2.1.2
   Glyceraldehyde 3-phosphate + Sedoheptulose 7-phosphate -> D-Erythrose 4-phosphate + D-Fructose 6-phosphate  (cytosol)
   Genes: tal Closed in the default model.

6. Transketolase (TKT2), EC 2.2.1.1
   D-Fructose 6-phosphate + Glyceraldehyde 3-phosphate -> D-Erythrose 4-phosphate + D-Xylulose 5-phosphate  (cytosol)
   Genes: tktA

7. Ribulose 5-phosphate 3-epimerase (RPE), EC 5.1.3.1
   D-Xylulose 5-phosphate -> D-Ribulose 5-phosphate  (cytosol)
   Genes: rpe